One subsystem of AraRoot (ssbio/AraRoot), a genome-scale metabolic model of Arabidopsis thaliana: 26 reactions and 15 genes.
The model file names no subsystems; reactions are grouped by the subsystem or pathway that their identifiers have in BiGG, VMH, KEGG or MetaCyc, so a group may be only a fragment of its pathway.

1. (S)-Malate:NADP+ oxidoreductase(oxaloacetate-decarboxylating)
   NADP + L-Malate <=> H+ + NADPH + CO2 + Pyruvate  (mitochondrion)
   Genes: NAD-ME2

2. rxn00164
   CO2 + Pyruvate => enol-Oxaloacetate  (mitochondrion)

3. (S)-Malate:NADP+ oxidoreductase(oxaloacetate-decarboxylating)
   NADP + L-Malate <=> H+ + NADPH + CO2 + Pyruvate  (compartment p)
   Genes: NAD-ME2

4. ATP:pyruvate,water phosphotransferase
   H2O + Pyruvate + ATP => Phosphate + Phosphoenolpyruvate + AMP  (compartment p)

5. ATP:pyruvate,orthophosphate phosphotransferase
   Phosphate + Pyruvate + ATP => PPi + Phosphoenolpyruvate + AMP  (compartment p)
   Genes: PPDK

6. Glyoxylate:oxygen oxidoreductase
   O2 + CoA + Pyruvate => CO2 + Acetyl-CoA + H2O2  (compartment p)

7. Oxaloacetate carboxy-lyase
   Oxaloacetate => CO2 + Pyruvate  (compartment p)
   Genes: NADP-ME4 or NADP-ME1 or NADP-ME2 or NADP-ME3

8. Oxaloacetate carboxy-lyase
   Oxaloacetate => CO2 + Pyruvate  (compartment x)
   Genes: NADP-ME4 or NADP-ME1 or NADP-ME2 or NADP-ME3

9. Glyoxylate:oxygen oxidoreductase
   O2 + CoA + Pyruvate => CO2 + Acetyl-CoA + H2O2  (compartment x)

10. L-Malate glyoxylate-lyase (CoA-acetylating)
   H2O + Acetyl-CoA + Glyoxalate => CoA + L-Malate  (compartment x)
   Genes: MLS

11. Pyrophosphate:acetate phosphotransferase
   Acetate + PPi => Acetylphosphate + Phosphate  (mitochondrion)

12. Acetaldehyde:(acceptor) oxidoreductase
   H2O + trdox + Acetaldehyde <=> trdrd + Acetate  (cytosol)

13. Pyrophosphate:acetate phosphotransferase
   Acetate + PPi => Acetylphosphate + Phosphate  (cytosol)

14. Acetaldehyde:(acceptor) oxidoreductase
   H2O + trdox + Acetaldehyde <=> trdrd + Acetate  (compartment p)

15. Acetate:CoA ligase (AMP-forming)
   Acetate + ATP <=> Acetyl adenylate + PPi  (compartment p)
   Genes: ACS

16. Acetyl adenylate:CoA ligase (AMP-forming)
   CoA + Acetyl adenylate => Acetyl-CoA + AMP  (compartment p)
   Genes: ACS

17. S-(2-Hydroxyacyl)glutathione hydrolase
   H2O + (R)-S-Lactoylglutathione => D-Lactate + GSH  (compartment p)
   Genes: GLX2-4 or GLX2-5 or GLX2-1 or GLY2

18. (R)-S-Lactoylglutathione methylglyoxal-lyase (isomerizing)
   (R)-S-Lactoylglutathione <=> 2-Oxopropanal + GSH  (compartment p)
   Genes: AT1G08110 or GLX1 or AT1G67280

19. ATP:pyruvate,water phosphotransferase
   H2O + Pyruvate + ATP => Phosphate + Phosphoenolpyruvate + AMP  (cytosol)

20. Orthophosphate:oxaloacetate carboxyl-lyase (phosphorylating)
   CO2 + Phosphoenolpyruvate + H2O => Oxaloacetate + Phosphate  (cytosol)

21. ATP:pyruvate,orthophosphate phosphotransferase
   Phosphate + Pyruvate + ATP => PPi + Phosphoenolpyruvate + AMP  (cytosol)
   Genes: PPDK

22. Pyruvate:oxygen 2-oxidoreductase (phosphorylating)
   O2 + Phosphate + Pyruvate => CO2 + H2O2 + Acetylphosphate  (cytosol)

23. Glyoxylate:oxygen oxidoreductase
   O2 + CoA + Pyruvate => CO2 + Acetyl-CoA + H2O2  (cytosol)

24. L-Malate glyoxylate-lyase (CoA-acetylating)
   Glyoxalate + H2O + Acetyl-CoA => CoA + L-Malate  (cytosol)
   Genes: MLS

25. (S)-Malate:NADP+ oxidoreductase(oxaloacetate-decarboxylating)
   NADP + L-Malate <=> H+ + NADPH + CO2 + Pyruvate  (cytosol)
   Genes: NAD-ME2

26. rxn00164
   CO2 + Pyruvate => enol-Oxaloacetate  (cytosol)

Genes: PPDK, NAD-ME2, NADP-ME4, NADP-ME1, NADP-ME2, NADP-ME3, ACS, MLS, GLX2-4, GLX2-5, GLX2-1, GLY2, AT1G08110, GLX1, AT1G67280

Subsystem: Pyruvate metabolism